Transport, extracellular in an organism or community that the file does not name
Subsystem of SRR9206203.asm1 (Gibbons-Lab/2021_microbiome_course_data), a genome-scale metabolic model of an organism or community that the file does not name. It holds 40 reactions and 30 genes.
The model file names no subsystems; reactions are grouped by the subsystem or pathway that their identifiers have in BiGG, VMH, KEGG or MetaCyc, so a group may be only a fragment of its pathway.

reaction | equation | compartment | EC | gene rule | PMID
L arabinitol transport via passive diffusion | L Arabinitol [extracellular space] <-> L Arabinitol [cytosol] | several | - | - | -
Acetaldehyde reversible transport | Acetaldehyde [extracellular space] <-> Acetaldehyde [cytosol] | several | - | none (spontaneous) | -
Transport of N-Acetyl-L-Glutamate, Diffusion | N-Acetyl-L-glutamate [cytosol] <-> N-Acetyl-L-glutamate [extracellular space] | several | - | - | -
L alanine reversible transport via proton symport | L-Alanine [extracellular space] + H+ [extracellular space] -> L-Alanine [cytosol] + H+ [cytosol] | several | - | k141_26_49 | -
Alanine-Sodium symporter | L-Alanine [extracellular space] + Sodium [extracellular space] -> L-Alanine [cytosol] + Sodium [cytosol] | several | - | k141_26_49 or k141_428_59 | -
L-asparagine transport in via sodium symport | L-Asparagine [extracellular space] + Sodium [extracellular space] -> L-Asparagine [cytosol] + Sodium [cytosol] | several | - | k141_428_59 | -
CAATPS | ATP [cytosol] + 2 Calcium [cytosol] + H2O [cytosol] -> ADP [cytosol] + 2 Calcium [extracellular space] + H+ [extracellular space] + Phosphate [cytosol] | several | - | k141_148_26 | -
CO2 transporter via diffusion | CO2 [extracellular space] <-> CO2 [cytosol] | several | - | none (spontaneous) | -
Deoxyribose transport via ABC system | ATP [cytosol] + Deoxyribose [extracellular space] + H2O [cytosol] -> ADP [cytosol] + Deoxyribose [cytosol] + H+ [cytosol] + Phosphate [cytosol] | several | - | k141_502_11 | -
D lactate transport via proton symport | H+ [extracellular space] + D-Lactate [extracellular space] -> H+ [cytosol] + D-Lactate [cytosol] | several | - | k141_201_57 | -
Iron  II  transport | Fe2+ [extracellular space] -> Fe2+ [cytosol] | several | - | k141_146_19 or k141_26_58 or k141_373_199 or k141_502_2 | -
Glycoaldehydye reversible transport | Glycolaldehyde [extracellular space] <-> Glycolaldehyde [cytosol] | several | - | - | -
D-glucose transport in via proton symport | D-Glucose [extracellular space] + H+ [extracellular space] -> D-Glucose [cytosol] + H+ [cytosol] | several | - | k141_428_83 or k141_581_6 | -
Glyceraldehyde facilitated diffusion | D-Glyceraldehyde [extracellular space] <-> D-Glyceraldehyde [cytosol] | several | - | k141_462_166 | -
Glycolate transport via diffusion | Glycolate [extracellular space] <-> Glycolate [cytosol] | several | - | - | -
Glycolate transport via proton symport, reversible | Glycolate [extracellular space] + H+ [extracellular space] -> Glycolate [cytosol] + H+ [cytosol] | several | - | k141_201_57 | -
Glycerol transport via channel | Glycerol [cytosol] <-> Glycerol [extracellular space] | several | - | k141_462_166 | -
Glycine reversible transport via proton symport | Glycine [extracellular space] + H+ [extracellular space] -> Glycine [cytosol] + H+ [cytosol] | several | - | k141_26_49 | -
Glycine transport via sodium symport | Glycine [extracellular space] + Sodium [extracellular space] -> Glycine [cytosol] + Sodium [cytosol] | several | - | k141_428_59 | -
Guanine transport | Guanine [extracellular space] <-> Guanine [cytosol] | several | - | k141_157_119 | -
H2O transport via diffusion | H2O [extracellular space] <-> H2O [cytosol] | several | - | k141_16_149 or k141_462_166 or k141_581_6 (can also be spontaneous) | -
Potassium reversible transport  via proton symport | H+ [extracellular space] + Potassium [extracellular space] -> H+ [cytosol] + Potassium [cytosol] | several | - | k141_576_3 or (k141_275_3 and k141_576_3) | -
Lactose transport via proton symport | H+ [extracellular space] + Lactose [extracellular space] -> H+ [cytosol] + Lactose [cytosol] | several | - | - | -
L lactate reversible transport via proton symport | H+ [extracellular space] + L-Lactate [extracellular space] -> H+ [cytosol] + L-Lactate [cytosol] | several | - | k141_201_57 | -
D mannose transport in via proton symport | H+ [extracellular space] + D-Mannose [extracellular space] -> H+ [cytosol] + D-Mannose [cytosol] | several | - | k141_428_94 or k141_491_66 | -
Sodium transport (uniport) | Sodium [extracellular space] -> Sodium [cytosol] | several | - | k141_149_58 or k141_581_6 | -
Sodium proton antiporter  HNA is 11 | H+ [extracellular space] + Sodium [cytosol] -> H+ [cytosol] + Sodium [extracellular space] | several | - | k141_462_107 or k141_472_81 or k141_501_52 or k141_513_7 | -
Ammonia reversible transport | Ammonium [extracellular space] <-> Ammonium [cytosol] | several | - | k141_275_8 | -
NO transport (diffusion) | Nitric oxide [extracellular space] <-> Nitric oxide [cytosol] | several | - | - | -
Octadecenoate  n C181  transport in via uniport | Octadecenoate (n-C18:1) [extracellular space] <-> Octadecenoate (n-C18:1) [cytosol] | several | - | - | -
Heme transport | Protoheme [extracellular space] <-> Protoheme [cytosol] | several | - | - | -
Phosphate reversible transport via symport | H+ [extracellular space] + Phosphate [extracellular space] -> H+ [cytosol] + Phosphate [cytosol] | several | - | k141_516_9 or k141_576_34 | -
L proline reversible transport via proton symport | H+ [extracellular space] + L-Proline [extracellular space] -> H+ [cytosol] + L-Proline [cytosol] | several | - | k141_462_82 | -
Na+/Proline-L symporter | Sodium [extracellular space] + L-Proline [extracellular space] -> Sodium [cytosol] + L-Proline [cytosol] | several | - | k141_149_58 | -
Spermidine transport in via proton antiport | H+ [extracellular space] + Spermidine [cytosol] -> H+ [cytosol] + Spermidine [extracellular space] | several | - | - | -
Succinate transport via proton symport | H+ [extracellular space] + Succinate [extracellular space] -> H+ [cytosol] + Succinate [cytosol] | several | - | k141_239_7 | -
Thymine reversible transport via facilated diffusion | Thymine [extracellular space] <-> Thymine [cytosol] | several | - | k141_157_119 | -
Uracil transport via facilated diffusion | Uracil [extracellular space] <-> Uracil [cytosol] | several | - | k141_157_119 or k141_170_121 | -
Urea transport via facilitate diffusion | Urea [extracellular space] <-> Urea [cytosol] | several | - | k141_149_58 or k141_462_166 or k141_581_6 | -
D xylose reversible transport | D-Xylose [extracellular space] <-> D-Xylose [cytosol] | several | - | k141_157_436 | -